Clostridium beijerinckii NCIMB 8052 (jmcamza/biotech-strains-gems): Glycolysis / Gluconeogenesis
Organism: Clostridium beijerinckii NCIMB 8052
20 reactions and 36 genes.
The model file names no subsystems; reactions are grouped by the subsystem or pathway that their identifiers have in BiGG, VMH, KEGG or MetaCyc, so a group may be only a fragment of its pathway.

1. Alcohol dehydrogenase (ethanol, NADP), EC 1.1.1.1, 1.1.1.184, 1.1.1.2
   Ethanol + Nicotinamide adenine dinucleotide phosphate ⇌ Acetaldehyde + H+ + Nicotinamide adenine dinucleotide phosphate - reduced  (cytosol)
   Genes: KDJ94_RS20270 [WP_038457849_1]

2. Enolase, EC 4.2.1.11
   D-Glycerate 2-phosphate ⇌ H2O + Phosphoenolpyruvate  (cytosol)
   Genes: eno [WP_011967950_1]

3. Pyruvate kinase, EC 2.7.1.40
   ADP + H+ + Phosphoenolpyruvate → ATP + Pyruvate  (cytosol)
   Genes: KDJ94_RS07530 [WP_011968744_1] or pyk [WP_012061002_1]

4. L-lactate dehydrogenase, EC 1.1.1.27
   L-Lactate + Nicotinamide adenine dinucleotide ⇌ H+ + Nicotinamide adenine dinucleotide - reduced + Pyruvate  (cytosol)
   Genes: KDJ94_RS05490 [WP_011968357_1] or KDJ94_RS25630 [WP_012061053_1]

5. Phosphoenolpyruvate synthase, EC 2.7.9.2
   ATP + H2O + Pyruvate → AMP + 2 H+ + Phosphoenolpyruvate + Phosphate  (cytosol)
   Genes: KDJ94_RS10955 [WP_012058293_1] or ppsA [WP_012059689_1]

6. Phosphoglycerate mutase, EC 5.4.2.12
   D-Glycerate 2-phosphate ⇌ 3-Phospho-D-glycerate  (cytosol)
   Genes: gpmI [WP_011967948_1] or KDJ94_RS09145 [WP_011969043_1] or gpmA [WP_011969083_1] or KDJ94_RS14775 [WP_012059003_1] or KDJ94_RS16750 [WP_012059359_1]

7. Phosphoglycerate kinase, EC 2.7.2.3
   3-Phospho-D-glycerate + ATP ⇌ 3-Phospho-D-glyceroyl phosphate + ADP  (cytosol)
   Genes: KDJ94_RS03355 [WP_011967946_1]

8. Glyceraldehyde-3-phosphate dehydrogenase, EC 1.2.1.59
   Glyceraldehyde 3-phosphate + Nicotinamide adenine dinucleotide + Phosphate ⇌ 3-Phospho-D-glyceroyl phosphate + H+ + Nicotinamide adenine dinucleotide - reduced  (cytosol)
   Genes: gap [WP_011967945_1]

9. Fructose-bisphosphate aldolase, EC 4.1.2.13
   D-Fructose 1,6-bisphosphate ⇌ Dihydroxyacetone phosphate + Glyceraldehyde 3-phosphate  (cytosol)
   Genes: fba [WP_012058135_1] or KDJ94_RS16040 [WP_012059231_1] or KDJ94_RS23805 [WP_012060707_1]

10. Triose-phosphate isomerase, EC 5.3.1.1
   Dihydroxyacetone phosphate ⇌ Glyceraldehyde 3-phosphate  (cytosol)
   Genes: tpiA [WP_011967947_1]

11. Fructose-bisphosphatase, EC 3.1.3.11
   D-Fructose 1,6-bisphosphate + H2O → D-Fructose 6-phosphate + Phosphate  (cytosol)
   Genes: KDJ94_RS13055 [WP_012058681_1]

12. Phosphofructokinase, EC 2.7.1.11
   ATP + D-Fructose 6-phosphate → ADP + D-Fructose 1,6-bisphosphate + H+  (cytosol)
   Genes: KDJ94_RS03285 [WP_011967932_1] or KDJ94_RS05410 [WP_011968341_1] or pfkA [WP_012061003_1]

13. Glucose-6-phosphate isomerase, EC 5.3.1.9
   D-Glucose 6-phosphate ⇌ D-Fructose 6-phosphate  (cytosol)
   Genes: KDJ94_RS01885 [WP_011967690_1]

14. Glucose-6-phosphate phosphatase, EC 3.1.3.9
   D-Glucose 6-phosphate + H2O → D-Glucose + Phosphate  (cytosol)
   Genes: KDJ94_RS22225 [WP_012060397_1]

15. Hexokinase (D-glucose:ATP), EC 2.7.1.2
   ATP + D-Glucose → ADP + D-Glucose 6-phosphate + H+  (cytosol)
   Genes: KDJ94_RS25555 [WP_012061045_1] or KDJ94_RS23885 [WP_038458006_1]

16. 1,4-alpha-glucan branching enzyme (glycogen -> bglycogen), EC 2.4.1.18
   Glycogen → Branching glycogen  (cytosol)
   Genes: glgB [WP_077831444_1]

17. Glycogen phosphorylase, EC 2.4.1.1
   Branching glycogen + Phosphate → D-Glucose 1-phosphate  (cytosol)
   Genes: KDJ94_RS01595 [WP_011967635_1] or KDJ94_RS04740 [WP_011968208_1]

18. Glucose-1-phosphate adenylyltransferase, EC 2.7.7.27
   ATP + D-Glucose 1-phosphate + H+ → ADPglucose + Diphosphate  (cytosol)
   Genes: KDJ94_RS22740 [WP_012060496_1] or glgD [WP_012061054_1] or KDJ94_RS25660 [WP_012061055_1]

19. Glycogen synthase (ADPGlc), EC 2.4.1.21
   ADPglucose → ADP + Glycogen + H+  (cytosol)
   Genes: KDJ94_RS24735 [WP_012060889_1] or glgA [WP_012061058_1]

20. Glycogen phosphorylase
   Glycogen + Phosphate → D-Glucose 1-phosphate  (cytosol)
   Genes: KDJ94_RS01595 [WP_011967635_1] or KDJ94_RS04740 [WP_011968208_1] or KDJ94_RS25670 [WP_012061057_1] or glgB [WP_077831444_1]

Genes: KDJ94_RS20270, eno, fba, KDJ94_RS16040, KDJ94_RS23805, KDJ94_RS13055, KDJ94_RS22225, gap, glgB, KDJ94_RS01595, KDJ94_RS04740, KDJ94_RS25670, KDJ94_RS24735, glgA, KDJ94_RS22740, glgD, KDJ94_RS25660, KDJ94_RS25555, KDJ94_RS23885, KDJ94_RS05490, KDJ94_RS25630, KDJ94_RS03285, KDJ94_RS05410, pfkA, KDJ94_RS01885, KDJ94_RS03355, gpmI, KDJ94_RS09145, gpmA, KDJ94_RS14775, KDJ94_RS16750, KDJ94_RS10955, ppsA, KDJ94_RS07530, pyk, tpiA